Exchange and demand reactions in Gardnerella vaginalis JCP8070
Subsystem of 1261065.4 (emmamglass/bacterialvaginosis_interactions), a genome-scale metabolic model of Gardnerella vaginalis JCP8070. It holds 73 reactions.

Boundary reactions, extracellular, both ways: K+; L-met-L-ala; Selenocysteine; L-Prolinylglycine; gly-L-asn; Na+; L-ala-L-his; Farnesyldiphosphate; Ca2+; Farnesylfarnesylgeraniol; Mn2+; Citrate; TPP; Oxaloacetate; L-ala-L-leu; Supraene; Co3+; Catechol; 5-Methyltetrahydrofolate; Celloheptaose; Selenite; L-alanine-D-glutamate-meso-2,6-diaminoheptanedioate-D-alanine; Acetyl-ACP; Tetrathionate; hexadecanoyl-acp; Sphinganine 1-phosphate; Mg; dAMP; Quinolinate; Dihydropteroate; UDP-N-acetylglucosamine; 3MOP; Cl-; L-ala-L-gln; 6-hydroxymethyl dihydropterin; Malonyl-CoA; FADH2; Dethiobiotin; tetracosanoate; fe3; 3-Methyl-2-oxobutanoate; Ala-Ala; fructoselysine; L-Malate; Tetradecenoyl-CoA; methymenaquinol 7; H+; Sulfite; H2O; L-Alanine; L-Arginine; L-Asparagine; L-Aspartate; L-Cysteine; L-Glutamine; L-Glutamate; Glycine; L-Histidine; L-Isoleucine; L-Leucine; L-Lysine; L-Methionine; L-Phenylalanine; L-Proline; L-Serine; L-Threonine; L-Tryptophan; L-Tyrosine; L-Valine; D-Glucose; Co2+; Fe2+.

Boundary reactions, cytosol, leaves the system: Biomass.